One subsystem of AGORA2 Streptococcus oralis SK313, a genome-scale metabolic model of Streptococcus oralis SK313, version 2.01: 3 reactions and 3 genes.

- 2-Oxobutanoate + CoA => Formate + Propanoyl-CoA in the cytosol. 2-Oxobutanoate formate lyase (EC 2.3.1.54), encoded by Streptococcus_oralis_SK313__.RAST.CDS.1470.
- phosphate + Propanoyl-CoA => CoA + Propanoyl phosphate in the cytosol. Phosphate acetyltransferase (EC 2.3.1.8), encoded by Streptococcus_oralis_SK313__.RAST.CDS.724.
- ADP + Propanoyl phosphate <=> ATP + Propionate in the cytosol. Propionate kinase (EC 2.7.2.1), encoded by Streptococcus_oralis_SK313__.RAST.CDS.2057.

Genes: Streptococcus_oralis_SK313__.RAST.CDS.1470, Streptococcus_oralis_SK313__.RAST.CDS.2057, Streptococcus_oralis_SK313__.RAST.CDS.724

Subsystem: Propanoate metabolism